Naphthalene degradation in an organism or community that the file does not name
Subsystem of finalModels (diCenzo-GC/S_meliloti_pSymA_swapping), a genome-scale metabolic model of an organism or community that the file does not name. It holds 3 reactions and 1 gene.
The model file names no subsystems; reactions are grouped by the subsystem or pathway that their identifiers have in BiGG, VMH, KEGG or MetaCyc, so a group may be only a fragment of its pathway.

reaction | equation | compartment | EC | gene rule | PMID
rxn04745_c0: salicylate,NADH:oxygen oxidoreductase | 2 H+ + NADH + O2 + 4-Hydroxymethylsalicylate -> CO2 + H2O + NAD + 4-Hydroxymethylcatechol | cytosol | 1.14.13.1 | smc02116 | -
rxn04748_c0: salicylate,NADH:oxygen oxidoreductase | 2 H+ + NADH + O2 + m-Cresotic acid -> CO2 + H2O + NAD + 4-Methylcatechol | cytosol | 1.14.13.1 | smc02116 | -
rxn04724_c0: salicylate,NADH:oxygen oxidoreductase | 2 H+ + NADH + O2 + 3-Methylsalicylate -> CO2 + H2O + NAD + 3-Methylcatechol | cytosol | 1.14.13.1 | smc02116 | -